A KEGG organism pathway
Organism: Haemophilus influenzae KR494 (serotype f) (Prokaryotes > Bacteria > other Gammaproteobacteria > Haemophilus)
The steps and any description are KEGG's general ones. This genome's genes are matched to them by orthology.

## Reaction sequence 1
Step 1: Pyruvate => (S)-2-Acetolactate. (S)-2-Acetolactate + CO2 <=> 2 Pyruvate (R00226, EC 2.2.1.6). Catalysed by acetolactate synthase I/II/III large subunit: ilvI (HifGL_001255); acetolactate synthase I/III small subunit: ilvH (HifGL_001254); acetolactate synthase II small subunit: HifGL_000158.
Step 2: (S)-2-Acetolactate <=> 3-Hydroxy-3-methyl-2-oxobutanoic acid (R05071, EC 1.1.1.86). Catalysed by ketol-acid reductoisomerase: ilvC (HifGL_000403).
Step 3: 3-Hydroxy-3-methyl-2-oxobutanoic acid => (R)-2,3-Dihydroxy-3-methylbutanoate. (R)-2,3-Dihydroxy-3-methylbutanoate + NADP+ <=> 3-Hydroxy-3-methyl-2-oxobutanoic acid + NADPH + H+ (R04440, EC 1.1.1.86). Catalysed by ketol-acid reductoisomerase: ilvC.
Alternative to steps 2-3: (S)-2-Acetolactate => (R)-2,3-Dihydroxy-3-methylbutanoate. (R)-2,3-Dihydroxy-3-methylbutanoate + NADP+ <=> (S)-2-Acetolactate + NADPH + H+ (R04439, EC 1.1.1.86). Catalysed by ketol-acid reductoisomerase: ilvC.
Step 4: (R)-2,3-Dihydroxy-3-methylbutanoate => 3-Methyl-2-oxobutanoic acid. (R)-2,3-Dihydroxy-3-methylbutanoate <=> 3-Methyl-2-oxobutanoic acid + H2O (R04441, EC 4.2.1.9). Catalysed by dihydroxy-acid dehydratase: ilvD (HifGL_000157).
Step 5: 3-Methyl-2-oxobutanoic acid <=> L-Valine. L-Valine + 2-Oxoglutarate <=> 3-Methyl-2-oxobutanoic acid + L-Glutamate (R01214, EC 2.6.1.42). Catalysed by branched-chain amino acid aminotransferase: ilvE (HifGL_000895).
Step 6: New starting compound: 2-Oxobutanoate => (S)-2-Aceto-2-hydroxybutanoate. Pyruvate + 2-Oxobutanoate <=> (S)-2-Aceto-2-hydroxybutanoate + CO2 (R08648, EC 2.2.1.6). Catalysed by acetolactate synthase I/II/III large subunit: ilvI; acetolactate synthase I/III small subunit: ilvH; acetolactate synthase II small subunit: HifGL_000158.
Step 7: (S)-2-Aceto-2-hydroxybutanoate <=> (R)-3-Hydroxy-3-methyl-2-oxopentanoate (R05069, EC 1.1.1.86). Catalysed by ketol-acid reductoisomerase: ilvC.
Step 8: (R)-3-Hydroxy-3-methyl-2-oxopentanoate => (R)-2,3-Dihydroxy-3-methylpentanoate. (R)-2,3-Dihydroxy-3-methylpentanoate + NADP+ <=> (R)-3-Hydroxy-3-methyl-2-oxopentanoate + NADPH + H+ (R05068, EC 1.1.1.86). Catalysed by ketol-acid reductoisomerase: ilvC.
Step 9: (R)-2,3-Dihydroxy-3-methylpentanoate => (S)-3-Methyl-2-oxopentanoic acid. (R)-2,3-Dihydroxy-3-methylpentanoate <=> (S)-3-Methyl-2-oxopentanoic acid + H2O (R05070, EC 4.2.1.9). Catalysed by dihydroxy-acid dehydratase: ilvD.
Step 10: (S)-3-Methyl-2-oxopentanoic acid <=> L-Isoleucine. L-Isoleucine + 2-Oxoglutarate <=> (S)-3-Methyl-2-oxopentanoic acid + L-Glutamate (R02199, EC 2.6.1.42). Catalysed by branched-chain amino acid aminotransferase: ilvE.

## Reaction sequence 2 (genes listed for only part of it)
Step 1: L-Aspartate => 4-Phospho-L-aspartate. ATP + L-Aspartate <=> ADP + 4-Phospho-L-aspartate (R00480, EC 2.7.2.4). Catalysed by aspartate kinase: lysC (HifGL_001303); bifunctional aspartokinase / homoserine dehydrogenase 1: thrA (HifGL_000853).
Step 2: 4-Phospho-L-aspartate => L-Aspartate 4-semialdehyde. L-Aspartate 4-semialdehyde + Orthophosphate + NADP+ <=> 4-Phospho-L-aspartate + NADPH + H+ (R02291, EC 1.2.1.11). Catalysed by aspartate-semialdehyde dehydrogenase: asd (HifGL_000272).
Step 3: L-Aspartate 4-semialdehyde => L-Homoserine. L-Homoserine + NAD+ <=> L-Aspartate 4-semialdehyde + NADH + H+ (R01773, EC 1.1.1.3). Catalysed by bifunctional aspartokinase / homoserine dehydrogenase 1: thrA. Alternatively: L-Homoserine + NADP+ <=> L-Aspartate 4-semialdehyde + NADPH + H+ (R01775, EC 1.1.1.3). Catalysed by bifunctional aspartokinase / homoserine dehydrogenase 1: thrA.
Step 4: L-Homoserine => O-Succinyl-L-homoserine. Succinyl-CoA + L-Homoserine <=> CoA + O-Succinyl-L-homoserine (R01777, EC 2.3.1.46). Catalysed by homoserine O-acetyltransferase/O-succinyltransferase: metX (HifGL_000968).
Step 5: O-Succinyl-L-homoserine => L-Cystathionine. O-Succinyl-L-homoserine + L-Cysteine <=> L-Cystathionine + Succinate (R03260, EC 2.5.1.48). Catalysed by cystathionine gamma-synthase: metB (HifGL_000856).
Step 6: From the product of step 3: L-Homoserine => O-Phospho-L-homoserine. ATP + L-Homoserine <=> ADP + O-Phospho-L-homoserine (R01771, EC 2.7.1.39). Catalysed by homoserine kinase: thrB (HifGL_000854).
Step 7: O-Phospho-L-homoserine => L-Cystathionine. Reaction R13363. No gene is listed for this step.
Step 8: L-Cystathionine => L-Homocysteine. L-Cystathionine + H2O <=> L-Homocysteine + Ammonia + Pyruvate (R01286, EC 4.4.1.13). Catalysed by cysteine-S-conjugate beta-lyase: metC (HifGL_001673); cysteine-S-conjugate beta-lyase: patB (HifGL_000772).
Step 9: L-Homocysteine => L-Methionine. 5-Methyltetrahydropteroyltri-L-glutamate + L-Homocysteine <=> Tetrahydropteroyltri-L-glutamate + L-Methionine (R04405, EC 2.1.1.14). Catalysed by 5-methyltetrahydropteroyltriglutamate--homocysteine methyltransferase: metE (HifGL_001380).

## Reaction sequence 3
Step 1: Phosphoenolpyruvate + D-Erythrose 4-phosphate => 2-Dehydro-3-deoxy-D-arabino-heptonate 7-phosphate. Phosphoenolpyruvate + D-Erythrose 4-phosphate + H2O <=> 2-Dehydro-3-deoxy-D-arabino-heptonate 7-phosphate + Orthophosphate (R01826, EC 2.5.1.54). Catalysed by 3-deoxy-7-phosphoheptulonate synthase: aroG (HifGL_001048).
Step 2: 2-Dehydro-3-deoxy-D-arabino-heptonate 7-phosphate => 3-Dehydroquinate. 2-Dehydro-3-deoxy-D-arabino-heptonate 7-phosphate <=> 3-Dehydroquinate + Orthophosphate (R03083, EC 4.2.3.4). Catalysed by 3-dehydroquinate synthase: aroB (HifGL_001650).
Step 3: 3-Dehydroquinate => 3-Dehydroshikimate. 3-Dehydroquinate <=> 3-Dehydroshikimate + H2O (R03084, EC 4.2.1.10). Catalysed by 3-dehydroquinate dehydratase II: aroQ (HifGL_000595).
Step 4: 3-Dehydroshikimate => Shikimate. Shikimate + NADP+ <=> 3-Dehydroshikimate + NADPH + H+ (R02413, EC 1.1.1.25). Catalysed by shikimate dehydrogenase: aroE (HifGL_000284).
Step 5: Shikimate => Shikimate 3-phosphate. ATP + Shikimate <=> ADP + Shikimate 3-phosphate (R02412, EC 2.7.1.71). Catalysed by shikimate kinase: aroK (HifGL_001651).
Step 6: Shikimate 3-phosphate => 5-O-(1-Carboxyvinyl)-3-phosphoshikimate. Phosphoenolpyruvate + Shikimate 3-phosphate <=> Orthophosphate + 5-O-(1-Carboxyvinyl)-3-phosphoshikimate (R03460, EC 2.5.1.19). Catalysed by 3-phosphoshikimate 1-carboxyvinyltransferase: aroA (HifGL_001259).
Step 7: 5-O-(1-Carboxyvinyl)-3-phosphoshikimate => Chorismate. 5-O-(1-Carboxyvinyl)-3-phosphoshikimate <=> Chorismate + Orthophosphate (R01714, EC 4.2.3.5). Catalysed by chorismate synthase: aroC (HifGL_000880).

## Reaction sequence 4
Step 1: Chorismate => Anthranilate. Chorismate + Ammonia <=> Anthranilate + Pyruvate + H2O (R00985, EC 4.1.3.27). Catalysed by anthranilate synthase component I: trpE (HifGL_001132); anthranilate synthase component II: HifGL_001133. Alternatively: Chorismate + L-Glutamine <=> Anthranilate + Pyruvate + L-Glutamate (R00986, EC 4.1.3.27). Catalysed by anthranilate synthase component I: trpE; anthranilate synthase component II: HifGL_001133.
Step 2: Anthranilate => N-(5-Phospho-D-ribosyl)anthranilate. N-(5-Phospho-D-ribosyl)anthranilate + Diphosphate <=> Anthranilate + 5-Phospho-alpha-D-ribose 1-diphosphate (R01073, EC 2.4.2.18). Catalysed by anthranilate phosphoribosyltransferase: trpD (HifGL_001135).
Step 3: N-(5-Phospho-D-ribosyl)anthranilate <=> 1-(2-Carboxyphenylamino)-1-deoxy-D-ribulose 5-phosphate (R03509, EC 5.3.1.24). Catalysed by indole-3-glycerol phosphate synthase / phosphoribosylanthranilate isomerase: trpC (HifGL_001136).
Step 4: 1-(2-Carboxyphenylamino)-1-deoxy-D-ribulose 5-phosphate => Indoleglycerol phosphate. 1-(2-Carboxyphenylamino)-1-deoxy-D-ribulose 5-phosphate <=> Indoleglycerol phosphate + CO2 + H2O (R03508, EC 4.1.1.48). Catalysed by indole-3-glycerol phosphate synthase / phosphoribosylanthranilate isomerase: trpC.
Step 5: Indoleglycerol phosphate => L-Tryptophan. L-Serine + Indoleglycerol phosphate <=> L-Tryptophan + D-Glyceraldehyde 3-phosphate + H2O (R02722, EC 4.2.1.20). Catalysed by tryptophan synthase alpha chain: trpA (HifGL_001099); tryptophan synthase beta chain: trpB (HifGL_001100).

## Reaction sequence 5
Step 1: Glycerone phosphate <=> D-Glyceraldehyde 3-phosphate. D-Glyceraldehyde 3-phosphate <=> Glycerone phosphate (R01015, EC 5.3.1.1). Catalysed by triosephosphate isomerase (TIM): tpiA (HifGL_000408).
Step 2: D-Glyceraldehyde 3-phosphate <=> 3-Phospho-D-glyceroyl phosphate. D-Glyceraldehyde 3-phosphate + Orthophosphate + NAD+ <=> 3-Phospho-D-glyceroyl phosphate + NADH + H+ (R01061, EC 1.2.1.12). Catalysed by glyceraldehyde 3-phosphate dehydrogenase (phosphorylating): gapA (HifGL_001424).
Step 3: 3-Phospho-D-glyceroyl phosphate <=> 3-Phospho-D-glycerate. ATP + 3-Phospho-D-glycerate <=> ADP + 3-Phospho-D-glyceroyl phosphate (R01512, EC 2.7.2.3). Catalysed by phosphoglycerate kinase: pgk (HifGL_000325).
Step 4: 3-Phospho-D-glycerate <=> 2-Phospho-D-glycerate. 2-Phospho-D-glycerate <=> 3-Phospho-D-glycerate (R01518, EC 5.4.2.11). Catalysed by 2,3-bisphosphoglycerate-dependent phosphoglycerate mutase: gpmA (HifGL_000416).
Step 5: 2-Phospho-D-glycerate <=> Phosphoenolpyruvate. 2-Phospho-D-glycerate <=> Phosphoenolpyruvate + H2O (R00658, EC 4.2.1.11). Catalysed by enolase 1/2/3: eno (HifGL_000559).
Step 6: Phosphoenolpyruvate => Pyruvate. ATP + Pyruvate <=> ADP + Phosphoenolpyruvate (R00200, EC 2.7.1.40). Catalysed by pyruvate kinase: pykA (HifGL_001246).

## Reaction sequence 6
Step 1: D-Fructose 6-phosphate + D-Glyceraldehyde 3-phosphate <=> D-Erythrose 4-phosphate + D-Xylulose 5-phosphate (R01067, EC 2.2.1.1). Catalysed by transketolase: tktA (HifGL_000642).
Step 2: D-Erythrose 4-phosphate + D-Fructose 6-phosphate <=> Sedoheptulose 7-phosphate + D-Glyceraldehyde 3-phosphate. Sedoheptulose 7-phosphate + D-Glyceraldehyde 3-phosphate <=> D-Erythrose 4-phosphate + D-Fructose 6-phosphate (R08575, EC 2.2.1.2). Catalysed by transaldolase: talB (HifGL_000790).
Step 3: Sedoheptulose 7-phosphate + D-Glyceraldehyde 3-phosphate <=> D-Ribose 5-phosphate + D-Xylulose 5-phosphate (R01641, EC 2.2.1.1). Catalysed by transketolase: tktA.
Step 4: D-Xylulose 5-phosphate <=> D-Ribulose 5-phosphate. D-Ribulose 5-phosphate <=> D-Xylulose 5-phosphate (R01529, EC 5.1.3.1). Catalysed by ribulose-phosphate 3-epimerase: rpe (HifGL_000208).
Step 5: D-Ribulose 5-phosphate <=> D-Ribose 5-phosphate. D-Ribose 5-phosphate <=> D-Ribulose 5-phosphate (R01056, EC 5.3.1.6). Catalysed by ribose 5-phosphate isomerase A: rpiA (HifGL_000135).

## Reaction sequence 7
Step 1: 3-Phospho-D-glycerate <=> 3-Phosphonooxypyruvate. 3-Phospho-D-glycerate + NAD+ <=> 3-Phosphonooxypyruvate + NADH + H+ (R01513, EC 1.1.1.95). Catalysed by D-3-phosphoglycerate dehydrogenase / 2-oxoglutarate reductase: serA (HifGL_000136).
Step 2: 3-Phosphonooxypyruvate <=> O-Phospho-L-serine. O-Phospho-L-serine + 2-Oxoglutarate <=> 3-Phosphonooxypyruvate + L-Glutamate (R04173, EC 2.6.1.52). Catalysed by phosphoserine aminotransferase: serC (HifGL_001458).
Step 3: O-Phospho-L-serine => L-Serine. O-Phospho-L-serine + H2O <=> L-Serine + Orthophosphate (R00582, EC 3.1.3.3). Catalysed by phosphoserine phosphatase: serB (HifGL_000644).

## Reaction sequence 8
Step 1: L-Glutamate => L-Glutamyl 5-phosphate. ATP + L-Glutamate <=> ADP + L-Glutamyl 5-phosphate (R00239, EC 2.7.2.11). Catalysed by glutamate 5-kinase: proB (HifGL_000528).
Step 2: L-Glutamyl 5-phosphate => L-Glutamate 5-semialdehyde. L-Glutamate 5-semialdehyde + Orthophosphate + NADP+ <=> L-Glutamyl 5-phosphate + NADPH + H+ (R03313, EC 1.2.1.41). Catalysed by glutamate-5-semialdehyde dehydrogenase: proA (HifGL_000944).
Step 3: L-Glutamate 5-semialdehyde => (S)-1-Pyrroline-5-carboxylate. L-Glutamate 5-semialdehyde <=> (S)-1-Pyrroline-5-carboxylate + H2O (R03314). Non-enzymatic.
Step 4: (S)-1-Pyrroline-5-carboxylate => L-Proline. L-Proline + NADP+ <=> (S)-1-Pyrroline-5-carboxylate + NADPH + H+ (R01251, EC 1.5.1.2). Catalysed by pyrroline-5-carboxylate reductase: proC (HifGL_001763).

## Reaction sequence 9
Step 1: Carbamoyl phosphate + L-Ornithine => L-Citrulline. Carbamoyl phosphate + L-Ornithine <=> Orthophosphate + L-Citrulline (R01398, EC 2.1.3.3). Catalysed by ornithine carbamoyltransferase: argF (HifGL_000239).
Step 2: L-Citrulline + L-Aspartate => N-(L-Arginino)succinate. ATP + L-Citrulline + L-Aspartate <=> AMP + Diphosphate + N-(L-Arginino)succinate (R01954, EC 6.3.4.5). Catalysed by argininosuccinate synthase: argG (HifGL_001401).
Step 3: N-(L-Arginino)succinate => L-Arginine + Fumarate. N-(L-Arginino)succinate <=> Fumarate + L-Arginine (R01086, EC 4.3.2.1). Catalysed by argininosuccinate lyase: argH (HifGL_000486).

## Reaction sequence 10
Step 1: L-Serine => O-Acetyl-L-serine. L-Serine + Acetyl-CoA <=> O-Acetyl-L-serine + CoA (R00586, EC 2.3.1.30). Catalysed by serine O-acetyltransferase: cysE (HifGL_001610).
Step 2: O-Acetyl-L-serine + Hydrogen sulfide => L-Cysteine. O-Acetyl-L-serine + Hydrogen sulfide <=> L-Cysteine + Acetate (R00897, EC 2.5.1.47). Catalysed by cysteine synthase: cysK (HifGL_000766).

## Reaction sequence 11 (genes listed for only part of it)
Step 1: L-Aspartate => 4-Phospho-L-aspartate. Reaction R00480 (lysC, thrA), as in step 1 of reaction sequence 2.
Step 2: 4-Phospho-L-aspartate => L-Aspartate 4-semialdehyde. Reaction R02291 (asd), as in step 2 of reaction sequence 2.
Step 3: L-Aspartate 4-semialdehyde => (2S,4S)-4-Hydroxy-2,3,4,5-tetrahydrodipicolinate. L-Aspartate 4-semialdehyde + Pyruvate <=> (2S,4S)-4-Hydroxy-2,3,4,5-tetrahydrodipicolinate + H2O (R10147, EC 4.3.3.7). Catalysed by 4-hydroxy-tetrahydrodipicolinate synthase: dapA (HifGL_000017).
Step 4: (2S,4S)-4-Hydroxy-2,3,4,5-tetrahydrodipicolinate => 2,3,4,5-Tetrahydrodipicolinate. 2,3,4,5-Tetrahydrodipicolinate + NAD+ + H2O <=> (2S,4S)-4-Hydroxy-2,3,4,5-tetrahydrodipicolinate + NADH + H+ (R04198, EC 1.17.1.8). Catalysed by 4-hydroxy-tetrahydrodipicolinate reductase: dapB (HifGL_001081). Alternatively: 2,3,4,5-Tetrahydrodipicolinate + NADP+ + H2O <=> (2S,4S)-4-Hydroxy-2,3,4,5-tetrahydrodipicolinate + NADPH + H+ (R04199, EC 1.17.1.8). Catalysed by 4-hydroxy-tetrahydrodipicolinate reductase: dapB.
Step 5: 2,3,4,5-Tetrahydrodipicolinate => N-Succinyl-2-L-amino-6-oxoheptanedioate. Succinyl-CoA + 2,3,4,5-Tetrahydrodipicolinate + H2O <=> CoA + N-Succinyl-2-L-amino-6-oxoheptanedioate (R04365, EC 2.3.1.117). Catalysed by 2,3,4,5-tetrahydropyridine-2,6-dicarboxylate N-succinyltransferase: dapD (HifGL_001305).
Step 6: N-Succinyl-2-L-amino-6-oxoheptanedioate => N-Succinyl-LL-2,6-diaminoheptanedioate. Reaction R04475. No gene is listed for this step.
Step 7: N-Succinyl-LL-2,6-diaminoheptanedioate => LL-2,6-Diaminoheptanedioate. N-Succinyl-LL-2,6-diaminoheptanedioate + H2O <=> Succinate + LL-2,6-Diaminoheptanedioate (R02734, EC 3.5.1.18). Catalysed by succinyl-diaminopimelate desuccinylase: dapE (HifGL_001447).
Step 8: LL-2,6-Diaminoheptanedioate <=> meso-2,6-Diaminoheptanedioate (R02735, EC 5.1.1.7). Catalysed by diaminopimelate epimerase: dapF (HifGL_000183).
Step 9: meso-2,6-Diaminoheptanedioate => L-Lysine. meso-2,6-Diaminoheptanedioate <=> L-Lysine + CO2 (R00451, EC 4.1.1.20). Catalysed by diaminopimelate decarboxylase: lysA (HifGL_000172).

## Reaction sequence 12
Step 1: Chorismate <=> Prephenate (R01715, EC 5.4.99.5). Catalysed by chorismate mutase / prephenate dehydratase: pheA (HifGL_001482); chorismate mutase / prephenate dehydrogenase: tyrA (HifGL_001238).
Step 2: Prephenate => Phenylpyruvate. Prephenate <=> Phenylpyruvate + H2O + CO2 (R01373, EC 4.2.1.51). Catalysed by chorismate mutase / prephenate dehydratase: pheA.
Step 3: Phenylpyruvate => L-Phenylalanine. L-Phenylalanine + 2-Oxoglutarate <=> Phenylpyruvate + L-Glutamate (R00694, EC 2.6.1.1, 2.6.1.9). Catalysed by aspartate aminotransferase: aspC (HifGL_001288); histidinol-phosphate aminotransferase: hisC2 (HifGL_001459).

## Reaction sequence 13
Step 1: Chorismate => Prephenate. Reaction R01715 (pheA, tyrA), as in step 1 of reaction sequence 12.
Step 2: Prephenate => 3-(4-Hydroxyphenyl)pyruvate. Prephenate + NAD+ <=> 3-(4-Hydroxyphenyl)pyruvate + CO2 + NADH + H+ (R01728, EC 1.3.1.12). Catalysed by chorismate mutase / prephenate dehydrogenase: tyrA.
Step 3: 3-(4-Hydroxyphenyl)pyruvate => L-Tyrosine. L-Tyrosine + 2-Oxoglutarate <=> 3-(4-Hydroxyphenyl)pyruvate + L-Glutamate (R00734, EC 2.6.1.1, 2.6.1.9). Catalysed by aspartate aminotransferase: aspC; histidinol-phosphate aminotransferase: hisC2.

## Reaction sequence 14 (genes listed for only part of it)
Step 1: Pyruvate => (R)-2-Methylmalate. Reaction R07399. No gene is listed for this step.
Step 2: (R)-2-Methylmalate => 2-Methylmaleate. (R)-2-Methylmalate <=> 2-Methylmaleate + H2O (R03896, EC 4.2.1.35). Catalysed by 3-isopropylmalate/(R)-2-methylmalate dehydratase large subunit: leuC (HifGL_000615); 3-isopropylmalate/(R)-2-methylmalate dehydratase small subunit: leuD (HifGL_000616).
Step 3: 2-Methylmaleate => D-erythro-3-Methylmalate. 2-Methylmaleate + H2O <=> D-erythro-3-Methylmalate (R03898, EC 4.2.1.35). Catalysed by 3-isopropylmalate/(R)-2-methylmalate dehydratase large subunit: leuC; 3-isopropylmalate/(R)-2-methylmalate dehydratase small subunit: leuD.
Step 4: D-erythro-3-Methylmalate => 2-Oxobutanoate. 2-Oxobutanoate + CO2 + NADH + H+ <=> D-erythro-3-Methylmalate + NAD+ (R00994, EC 1.1.1.85). Catalysed by 3-isopropylmalate dehydrogenase: leuB (HifGL_000614).

## Reaction sequence 15 (genes listed for only part of it)
Step 1: L-Methionine => S-Adenosyl-L-methionine. Orthophosphate + Diphosphate + S-Adenosyl-L-methionine <=> ATP + L-Methionine + H2O (R00177, EC 2.5.1.6). Catalysed by S-adenosylmethionine synthetase: metK (HifGL_001428).
Step 2: S-Adenosyl-L-methionine => S-Adenosyl-L-homocysteine. Reaction R10404. No gene is listed for this step.
Step 3: S-Adenosyl-L-homocysteine => S-Ribosyl-L-homocysteine. S-Adenosyl-L-homocysteine + H2O <=> S-Ribosyl-L-homocysteine + Adenine (R00194, EC 3.2.2.9). Catalysed by adenosylhomocysteine nucleosidase: mtnN (HifGL_000919).
Step 4: S-Ribosyl-L-homocysteine => L-Homocysteine. S-Ribosyl-L-homocysteine <=> (S)-4,5-Dihydroxypentane-2,3-dione + L-Homocysteine (R01291, EC 4.4.1.21). Catalysed by S-ribosylhomocysteine lyase: luxS (HifGL_000153).
Step 5: L-Homocysteine => L-Cystathionine. Reaction R10305. No gene is listed for this step.
Step 6: L-Cystathionine => L-Cysteine. Reaction R01001. No gene is listed for this step.

## Reaction sequence 16 (genes listed for only part of it)
Step 1: D-Ribulose 5-phosphate + Formaldehyde <=> D-arabino-Hex-3-ulose 6-phosphate. Reaction R05338. No gene is listed for this step.
Step 2: D-arabino-Hex-3-ulose 6-phosphate <=> D-Fructose 6-phosphate. Reaction R05339. No gene is listed for this step.
Step 3: D-Fructose 6-phosphate <=> D-Fructose 1,6-bisphosphate. ATP + D-Fructose 6-phosphate <=> ADP + D-Fructose 1,6-bisphosphate (R00756, EC 2.7.1.11). Catalysed by 6-phosphofructokinase 1: pfkA (HifGL_000609).
Step 4: D-Fructose 1,6-bisphosphate <=> D-Glyceraldehyde 3-phosphate. D-Fructose 1,6-bisphosphate <=> Glycerone phosphate + D-Glyceraldehyde 3-phosphate (R01068, EC 4.1.2.13). Catalysed by fructose-bisphosphate aldolase, class II: fba (HifGL_000326).

## Further reactions
L-Threonine => 2-Oxobutanoate. L-Threonine <=> 2-Oxobutanoate + Ammonia (R00996, EC 4.3.1.19). Catalysed by threonine dehydratase: ilvA (HifGL_000156).
O-Phospho-L-homoserine => L-Threonine. O-Phospho-L-homoserine + H2O <=> L-Threonine + Orthophosphate (R01466, EC 4.2.3.1). Catalysed by threonine synthase: thrC (HifGL_000855).
L-Arogenate => L-Phenylalanine. L-Arogenate <=> L-Phenylalanine + H2O + CO2 (R00691, EC 4.2.1.51). Catalysed by chorismate mutase / prephenate dehydratase: pheA.
D-Ribose 5-phosphate => 5-Phospho-alpha-D-ribose 1-diphosphate. ATP + D-Ribose 5-phosphate <=> AMP + 5-Phospho-alpha-D-ribose 1-diphosphate (R01049, EC 2.7.6.1). Catalysed by ribose-phosphate pyrophosphokinase: prs (HifGL_001276).
3-(Imidazol-4-yl)-2-oxopropyl phosphate => L-Histidinol phosphate. L-Histidinol phosphate + 2-Oxoglutarate <=> 3-(Imidazol-4-yl)-2-oxopropyl phosphate + L-Glutamate (R03243, EC 2.6.1.9). Catalysed by histidinol-phosphate aminotransferase: hisC2.
L-Aspartate 4-semialdehyde => L-2,4-Diaminobutanoate. L-Glutamate + L-Aspartate 4-semialdehyde <=> 2-Oxoglutarate + L-2,4-Diaminobutanoate (R06977, EC 2.6.1.76). Catalysed by diaminobutyrate-2-oxoglutarate transaminase: dat (HifGL_000575).
3-Methyl-2-oxobutanoic acid => alpha-Isopropylmalate. alpha-Isopropylmalate + CoA <=> Acetyl-CoA + 3-Methyl-2-oxobutanoic acid + H2O (R01213, EC 2.3.3.13). Catalysed by 2-isopropylmalate synthase: leuA (HifGL_000613).
alpha-Isopropylmalate => (2R,3S)-3-Isopropylmalate. (2R,3S)-3-Isopropylmalate <=> alpha-Isopropylmalate (R10170, EC 4.2.1.33). Catalysed by 3-isopropylmalate/(R)-2-methylmalate dehydratase large subunit: leuC; 3-isopropylmalate/(R)-2-methylmalate dehydratase small subunit: leuD.
(2R,3S)-3-Isopropylmalate => 4-Methyl-2-oxopentanoate. (2R,3S)-3-Isopropylmalate + NAD+ <=> 4-Methyl-2-oxopentanoate + CO2 + NADH + H+ (R10052, EC 1.1.1.85). Catalysed by 3-isopropylmalate dehydrogenase: leuB.
L-Aspartate <=> Oxaloacetate. L-Aspartate + 2-Oxoglutarate <=> Oxaloacetate + L-Glutamate (R00355, EC 2.6.1.1). Catalysed by aspartate aminotransferase: aspC.
L-Aspartate => L-Asparagine. ATP + L-Aspartate + Ammonia <=> AMP + Diphosphate + L-Asparagine (R00483, EC 6.3.1.1). Catalysed by aspartate--ammonia ligase: asnA (HifGL_000206).
L-Glutamate => L-Glutamine. ATP + L-Glutamate + Ammonia <=> ADP + Orthophosphate + L-Glutamine (R00253, EC 6.3.1.2). Catalysed by glutamine synthetase: glnA (HifGL_000073).
Glycine <=> L-Serine. 5,10-Methylenetetrahydrofolate + Glycine + H2O <=> Tetrahydrofolate + L-Serine (R00945, EC 2.1.2.1). Catalysed by glycine hydroxymethyltransferase: glyA (HifGL_000089).
L-Serine => Pyruvate. L-Serine <=> Pyruvate + Ammonia (R00220, EC 4.3.1.17, 4.3.1.19). Catalysed by L-serine dehydratase: sdaA (HifGL_001784); threonine dehydratase: ilvA.
2-Oxoglutarate <=> L-Glutamate. L-Alanine + 2-Oxoglutarate <=> Pyruvate + L-Glutamate (R00258, EC 2.6.1.2). Catalysed by alanine-synthesizing transaminase: alaT (HifGL_001786).
(S)-1-Pyrroline-5-carboxylate => L-Proline. L-Proline + NAD+ <=> (S)-1-Pyrroline-5-carboxylate + NADH + H+ (R01248, EC 1.5.1.2). Catalysed by pyrroline-5-carboxylate reductase: proC.
O-Phospho-L-serine => L-Cysteine. O-Phospho-L-serine + Hydrogen sulfide <=> L-Cysteine + Orthophosphate (R07274, EC 2.5.1.47). Catalysed by cysteine synthase: cysK.
L-Leucine <=> 4-Methyl-2-oxopentanoate. L-Leucine + 2-Oxoglutarate <=> 4-Methyl-2-oxopentanoate + L-Glutamate (R01090, EC 2.6.1.42). Catalysed by branched-chain amino acid aminotransferase: ilvE.

This pathway is Biosynthesis of amino acids - Haemophilus influenzae KR494 (serotype f).
KEGG pathway hik01230
Class: Pathway map

## Modules complete in this genome
Valine/isoleucine biosynthesis, pyruvate => valine / 2-oxobutanoate => isoleucine (M00019)
Serine biosynthesis, glycerate-3P => serine (M00020)
Cysteine biosynthesis, serine => cysteine (M00021)
Shikimate pathway, phosphoenolpyruvate + erythrose-4P => chorismate (M00022)
Tryptophan biosynthesis, chorismate => tryptophan (M00023)
Glycolysis, core module involving three-carbon compounds (M00002)
PRPP biosynthesis, ribose-5P => PRPP (M00005)
Pentose phosphate pathway, non-oxidative phase, fructose-6P => ribose-5P (M00007)
Proline biosynthesis, glutamate => proline (M00015)
Methionine biosynthesis, aspartate => homoserine => methionine (M00017)
Threonine biosynthesis, aspartate => homoserine => threonine (M00018)
Isoleucine biosynthesis, threonine => 2-oxobutanoate => isoleucine (M00570)
Leucine biosynthesis, 2-oxoisovalerate => 2-oxoisocaproate (M00432)
Arginine biosynthesis, ornithine => arginine (M00844)
